Path2Models BMID000000141090: Peptidoglycan biosynthesis
Organism: Blattabacterium sp. subsp. Blattella germanica (strain Bge)
14 reactions and 10 genes.
The model assigns no subsystems; reactions are grouped by the KEGG pathway of their KEGG reaction, so a group may be only a fragment of its pathway. Arrows are two-way because the pipeline did not curate directions.

1. UDP-N-acetylmuramoyl-L-alanyl-D-glutamyl-meso-2,6-diaminoheptanedioate:D-alanyl-D-alanine ligase(ADP-forming) (MNXR5251_i), EC 6.3.2.10, 6.3.2.15
   H(+) + UDP-N-acetylmuramoyl-L-alanyl-D-glutamyl-6-carboxy-L-lysyl-D-alanyl-D-alanine + ADP + phosphate <=> UDP-N-acetylmuramoyl-L-alanyl-D-gamma-glutamyl-meso-2,6-diaminoheptanedioate(4-) + ATP + D-alanyl-D-alanine  (intracellular)
   Genes: BLBBGE_100
   KEGG R04617

2. UDP-N-acetylmuramoyl-L-alanyl-D-glutamyl-L-lysine:alanyl-D-alanine ligase (ADP-forming) (MNXR56012_i), EC 6.3.2.10
   H(+) + ADP + UDP-N-acetyl-alpha-D-muramoyl-L-alanyl-gamma-D-glutamyl-L-lysyl-D-alanyl-D-alanine + phosphate <=> ATP + D-alanyl-D-alanine + UDP-N-acetylmuramoyl-L-alanyl-D-gamma-glutamyl-L-lysine(3-)  (intracellular)
   Genes: BLBBGE_100
   KEGG R04573

3. D-alanine:D-alanine ligase (ADP-forming) (MNXR614_i), EC 6.3.2.4
   H(+) + D-alanyl-D-alanine + ADP + phosphate <=> 2 D-alanine zwitterion + ATP  (intracellular)
   Genes: BLBBGE_126
   KEGG R01150

4. UDP-N-acetylmuramoyl-L-alanyl-D-glutamate:(L)-meso-2,6-diaminoheptanedioate gamma-ligase (ADP-forming) (MNXR5186_i), EC 6.3.2.13
   H(+) + UDP-N-acetylmuramoyl-L-alanyl-D-gamma-glutamyl-meso-2,6-diaminoheptanedioate(4-) + ADP + phosphate <=> ATP + meso-2,6-diaminopimelic acid dizwitterion + UDP-N-acetylmuramoyl-L-alanyl-D-glutamate(4-)  (intracellular)
   Genes: BLBBGE_390
   KEGG R02788

5. UDP-N-acetylmuramoyl-L-alanine:D-glutamate ligase(ADP-forming) (MNXR5205_i), EC 6.3.2.9
   H(+) + ADP + phosphate + UDP-N-acetylmuramoyl-L-alanyl-D-glutamate(4-) <=> UDP-N-acetylmuramoyl-L-alaninate(3-) + ATP + D-glutamate  (intracellular)
   Genes: BLBBGE_388
   KEGG R02783

6. UDP-N-acetylmuramate:L-alanine ligase (ADP-forming) (MNXR55986_i), EC 6.3.2.8
   H(+) + UDP-N-acetylmuramoyl-L-alaninate(3-) + ADP + phosphate <=> ATP + L-alanine zwitterion + UDP-N-acetyl-alpha-D-muramate  (intracellular)
   Genes: BLBBGE_385
   KEGG R03193

7. UDP-N-acetylmuramate:NADP+ oxidoreductase (MNXR56251_i), EC 1.1.1.158
   H(+) + NADH(2-) + UDP-N-acetyl-3-O-(1-carboxylatovinyl)-alpha-D-glucosamine <=> UDP-N-acetyl-alpha-D-muramate + NAD(+)  (intracellular)
   Genes: BLBBGE_376
   KEGG R03191

8. UDP-N-acetylmuramate:NADP+ oxidoreductase (MNXR55988_i), EC 1.1.1.158
   H(+) + UDP-N-acetyl-3-O-(1-carboxylatovinyl)-alpha-D-glucosamine + NADPH <=> NADP(+) + UDP-N-acetyl-alpha-D-muramate  (intracellular)
   Genes: BLBBGE_376
   KEGG R03192

9. undecaprenyl-diphosphate phosphohydrolase (MNXR56541_i), EC 3.6.1.27
   H2O + Undecaprenyl diphosphate <=> H(+) + ditrans,octacis-undecaprenyl phosphate + phosphate  (intracellular)
   Genes: BLBBGE_362
   KEGG R05627

10. UDPMurAc(oyl-L-Ala-D-gamma-Glu-L-Lys-D-Ala-D-Ala):undecaprenyl-phosphate phospho-N-acetylmuramoyl-pentapeptide-transferase (MNXR59903_i), EC 2.7.8.13
   undecaprenyldiphosphonato-N-acetylmuramoyl-L-alanyl-D-gamma-glutamyl-L-lysyl-D-alanyl-D-alanine + UMP(2-) <=> UDP-N-acetyl-alpha-D-muramoyl-L-alanyl-gamma-D-glutamyl-L-lysyl-D-alanyl-D-alanine + ditrans,octacis-undecaprenyl phosphate  (intracellular)
   Genes: BLBBGE_389
   KEGG R05629

11. UDP-N-acetylmuramoyl-L-alanyl-gamma-D-glutamyl-meso-2,6-diaminopimeloyl-D-alanyl-D-alanine:undecaprenyl-phosphate phospho-N-acetylmuramoyl-pentapeptide-transferase (MNXR36199_i), EC 2.7.8.13
   UDP-N-acetylmuramoyl-L-alanyl-D-glutamyl-6-carboxy-L-lysyl-D-alanyl-D-alanine + ditrans,octacis-undecaprenyl phosphate <=> N-acetylmuramoyl-L-alanyl-D-glutamyl-meso-2,6-diaminopimelyl-D-alanyl-D-alanine-diphosphoundecaprenol + UMP(2-)  (intracellular)
   Genes: BLBBGE_389
   KEGG R05630

12. UDP-N-acetyl-D-glucosamine:undecaprenyl-diphospho-N-acetylmuramoyl-L-alanyl-gamma-D-glutamyl-meso-2,6-diaminopimeloyl-D-alanyl-D-alanine 4-beta-N-acetylglucosaminlytransferase (MNXR55985_i), EC 2.4.1.227
   H(+) + N-acetylmuramoyl-L-alanyl-D-glutamyl-meso-2,6-diaminopimelyl-D-alanyl-D-alanine-diphosphoundecaprenyl-N-acetylglucosamine + UDP <=> N-acetylmuramoyl-L-alanyl-D-glutamyl-meso-2,6-diaminopimelyl-D-alanyl-D-alanine-diphosphoundecaprenol + UDP-N-acetyl-alpha-D-glucosamine(2-)  (intracellular)
   Genes: BLBBGE_386
   KEGG R05032, R06174

13. Phosphoenolpyruvate:UDP-N-acetyl-D-glucosamine 1-carboxyvinyl-transferase (MNXR55980_i), EC 2.5.1.7
   UDP-N-acetyl-alpha-D-glucosamine(2-) + phosphoenolpyruvate <=> UDP-N-acetyl-3-O-(1-carboxylatovinyl)-alpha-D-glucosamine + phosphate  (intracellular)
   Genes: BLBBGE_135
   KEGG R00660

14. UDP-N-acetyl-D-glucosamine:N-acetyl-alpha-D-muramyl(oyl-L-Ala-gamma-D-Glu-L-Lys-D-Ala-D-Ala)-diphosphoundecaprenol 4-beta-N-acetylglucosaminlytransferase (MNXR55984_i), EC 2.4.1.227
   H(+) + undecaprenyldiphosphonato-N-acetyl-(N-acetylglucosaminyl)muramoyl-L-alanyl-gamma-D-glutamyl-L-lysyl-D-alanyl-D-alanine + UDP <=> undecaprenyldiphosphonato-N-acetylmuramoyl-L-alanyl-D-gamma-glutamyl-L-lysyl-D-alanyl-D-alanine + UDP-N-acetyl-alpha-D-glucosamine(2-)  (intracellular)
   Genes: BLBBGE_386
   KEGG R05662, R06173